One subsystem of MGYG000314960.gff (ParkinsonLab/ChickenGIT_modeling), a genome-scale metabolic model of an organism or community that the file does not name: 9 reactions and 5 genes.

reaction | equation | compartment | EC | gene rule | PMID
2-phospho-D-glycerate hydro-lyase (phosphoenolpyruvate-forming) | 2-Phospho-D-glycerate <-> H2O + Phosphoenolpyruvate | cytosol | 4.2.1.11 | MGYG000314960_35_6461_7675 | -
D-fructose-1,6-bisphosphate D-glyceraldehyde-3-phosphate-lyase (glycerone-phosphate-forming) | D-fructose-1,6-bisphosphate <-> Glyceraldehyde3-phosphate + Glycerone-phosphate | cytosol | 4.1.2.13, 4.1.2.7 | MGYG000314960_12_5474_6340 | -
Sedoheptulose 1,7-bisphosphate D-glyceraldehyde-3-phosphate-lyase | Sedoheptulose 1,7-bisphosphate <-> D-Erythrose4-phosphate + Glycerone-phosphate | cytosol | 4.1.2.13, 4.1.2.7 | MGYG000314960_12_5474_6340 | -
D-Fructose 1-phosphate D-glyceraldehyde-3-phosphate-lyase | D-fructose-1-phosphate <-> Glycerone-phosphate + D-Glyceraldehyde | cytosol | 4.1.2.13, 4.1.2.7 | MGYG000314960_12_5474_6340 | -
beta-D-fructose-1,6-bisphosphate D-glyceraldehyde-3-phosphate-lyase (glycerone-phosphate-forming) | 1,6-di-O-phosphonato-beta-D-fructofuranose <-> Glyceraldehyde3-phosphate + Glycerone-phosphate | cytosol | 4.1.2.13, 4.1.2.7 | MGYG000314960_12_5474_6340 | -
D-Glyceraldehyde-3-phosphate:NAD+ oxidoreductase(phosphorylating) | Phosphate + NAD + Glyceraldehyde3-phosphate <-> H+ + NADH + 1,3-Bisphospho-D-glycerate | cytosol | 1.2.1.12 | MGYG000314960_8_36525_35548 | -
ATP:3-phospho-D-glycerate 1-phosphotransferase | ATP + 3-Phosphoglycerate <-> ADP + 1,3-Bisphospho-D-glycerate | cytosol | 2.7.2.3 | MGYG000314960_8_31871_30747 | -
2-Phospho-D-glycerate 2,3-phosphomutase | 2-Phospho-D-glycerate <-> 3-Phosphoglycerate | cytosol | 5.4.2.12 | MGYG000314960_8_28175_26700 | -
3-Phospho-D-erythronate hydro-lyase | 3-Phospho-D-erythronate <-> H2O + Phosphoenol-4-deoxy-3-tetrulosonate | cytosol | 4.2.1.11 | MGYG000314960_35_6461_7675 | -

Genes: MGYG000314960_35_6461_7675, MGYG000314960_8_36525_35548, MGYG000314960_12_5474_6340, MGYG000314960_8_31871_30747, MGYG000314960_8_28175_26700

Subsystem: gluconeogenesis I